EMBL GEMs Streptococcus sobrinus DSM 20742 ATCC 33478: Inorganic Ion Transport and Metabolism
Organism: Streptococcus sobrinus DSM 20742 ATCC 33478
22 reactions and 9 genes.
The model file names no subsystems; reactions are grouped by the subsystem or pathway that their identifiers have in BiGG, VMH, KEGG or MetaCyc, so a group may be only a fragment of its pathway.

1. Chloride transport out via proton antiport (2:1) (periplasm) (CLt3_2pp)
   H+ [cytosol] + 2 Chloride [periplasm] => 2 Chloride [cytosol] + H+ [periplasm]
   Genes: DK181_RS08445 or DK181_RS06815

2. Coprogen(Fe(III)) reductase (CPGNR3)
   2 Coprogen + Reduced riboflavin => 2 Coprogen unloaded (no Fe(III)) + 2 Fe2+ + 2 H+ + Riboflavin  (cytosol)

3. Coprogen unloaded secretion (CPGNUtpp)
   Coprogen unloaded (no Fe(III)) [cytosol] + H+ [periplasm] => H+ [cytosol] + Coprogen unloaded (no Fe(III)) [periplasm]

4. Coprogen unloaded secretion (extracellular) (CPGNUtex)
   Coprogen unloaded (no Fe(III)) [periplasm] + H+ [periplasm] => H+ [cytosol] + Coprogen unloaded (no Fe(III)) [extracellular space]

5. Copper transport in via permease (no H+) (CU2tpp)
   Cu2+ [periplasm] => Cu2+ [cytosol]
   Genes: DK181_RS06425

6. Ferrioxamine Fe III reduction and offloading (FEROXGFER3)
   Reduced riboflavin + 2 Ferrioxamine-G-fe => 2 Fe2+ + 2 H+ + Riboflavin + 2 Ferrioxamine-G  (cytosol)

7. Potassium transport in via proton symport (periplasm) (Kt2pp)
   H+ [periplasm] + Potassium [periplasm] => H+ [cytosol] + Potassium [cytosol]
   Genes: trkA or (DK181_RS07845 and trkA)

8. Magnesium (Mg+2) transport in/out via proton antiport (periplasm) (MG2t3_2pp)
   2 H+ [cytosol] + Magnesium [periplasm] <=> Magnesium [cytosol] + 2 H+ [periplasm]

9. Magnesium (Mg+2) ABC transporter (ubtake, periplasm) (MG2uabcpp), EC 3.6.3.2
   ATP [cytosol] + H2O [cytosol] + Magnesium [periplasm] => ADP [cytosol] + H+ [cytosol] + Magnesium [cytosol] + Phosphate [cytosol]
   Genes: DK181_RS07185

10. Sodium proton antiporter (H:NA is 1.5) (periplasm) (NAt3_1p5pp)
   2 Sodium [cytosol] + 3 H+ [periplasm] => 3 H+ [cytosol] + 2 Sodium [periplasm]

11. Ammonia reversible transport (periplasm) (NH4tpp)
   Ammonium [periplasm] <=> Ammonium [cytosol]
   Genes: DK181_RS02560 (can also be spontaneous)

12. Cadmium (Cd+2) transport out via proton antiport (periplasm) (CD2t3pp)
   Cadmium [cytosol] + H+ [periplasm] => H+ [cytosol] + Cadmium [periplasm]
   Genes: DK181_RS09285

13. Cadmium (+2) transport in via permease (no H+) (CD2tpp)
   Cadmium [periplasm] => Cadmium [cytosol]
   Genes: DK181_RS06425

14. Cobalt (Co+2) ABC transporter (periplasm) (COBALT2abcpp)
   ATP [cytosol] + Co2+ [cytosol] + H2O [cytosol] => ADP [cytosol] + H+ [cytosol] + Phosphate [cytosol] + Co2+ [periplasm]
   Genes: DK181_RS10560

15. Cobalt transport in via permease (no H+) (COBALT2tpp)
   Co2+ [periplasm] => Co2+ [cytosol]
   Genes: DK181_RS06425

16. Cobalt (Co+2) transport out via proton antiport (periplasm) (COBALT2t3pp)
   Co2+ [cytosol] + H+ [periplasm] => H+ [cytosol] + Co2+ [periplasm]
   Genes: DK181_RS09285

17. Manganese (Mn+2) transport out via proton antiport (periplasm) (MN2t3pp)
   Mn2+ [cytosol] + H+ [periplasm] => H+ [cytosol] + Mn2+ [periplasm]
   Genes: DK181_RS09285

18. Manganese transport in via permease (no H+) (MN2tpp)
   Mn2+ [periplasm] => Mn2+ [cytosol]
   Genes: DK181_RS06425

19. Nickle (Ni+2) transport out via proton antiport (periplasm) (NI2t3pp)
   Nickel [cytosol] + H+ [periplasm] => H+ [cytosol] + Nickel [periplasm]
   Genes: DK181_RS09285

20. Nickel (+2) transport in via permease (no H+) (NI2tpp)
   Nickel [periplasm] => Nickel [cytosol]

21. Zinc (Zn+2) transport out via proton antiport (periplasm) (ZN2t3pp)
   Zinc [cytosol] + H+ [periplasm] => H+ [cytosol] + Zinc [periplasm]
   Genes: DK181_RS09285

22. Zinc transport in via permease (no H+) (ZN2tpp)
   Zinc [periplasm] => Zinc [cytosol]
   Genes: DK181_RS06425

Genes: DK181_RS09285, DK181_RS06425, DK181_RS08445, DK181_RS06815, DK181_RS10560, trkA, DK181_RS07845, DK181_RS07185, DK181_RS02560